Fatty acid elongation in Streptococcus sp. HSISM1
Subsystem of 1316408.3 (emmamglass/Bacterial_Pathogens_GENRE_Database), a genome-scale metabolic model of Streptococcus sp. HSISM1. It holds 7 reactions and 1 gene.
The model file names no subsystems; reactions are grouped by the subsystem or pathway that their identifiers have in BiGG, VMH, KEGG or MetaCyc, so a group may be only a fragment of its pathway.
Gene identifiers with a prefix, such as dex:HWD60_13890, appear to be sequence matches in KEGG and can belong to other species.

1. Enoyl-Coa Hydratase (C8:0) (rxn34729_c), EC 4.2.1.17, 4.2.1.74
   (S)-Hydroxyoctanoyl-CoA ⇌ (2E)-Octenoyl-CoA + H2O  (cytosol)
   Genes: dex:HWD60_13890

2. Enoyl-Coa Hydratase (C6:0) (rxn34728_c), EC 4.2.1.-, 4.2.1.17, 4.2.1.74
   (S)-Hydroxyhexanoyl-CoA ⇌ (2E)-Hexenoyl-CoA + H2O  (cytosol)
   Genes: dex:HWD60_13890

3. Enoyl-Coa Hydratase (C14:0) (rxn34732_c), EC 4.2.1.17, 4.2.1.74
   (S)-3-Hydroxytetradecanoyl-CoA ⇌ (2E)-Tetradecenoyl-CoA + H2O  (cytosol)
   Genes: dex:HWD60_13890

4. Enoyl-Coa Hydratase (C12:0) (rxn34731_c), EC 4.2.1.17, 4.2.1.74
   (S)-3-Hydroxydodecanoyl-CoA ⇌ (2E)-Dodecenoyl-CoA + H2O  (cytosol)
   Genes: dex:HWD60_13890

5. Enoyl-Coa Hydratase (C10:0) (rxn34730_c), EC 4.2.1.17, 4.2.1.74
   (S)-Hydroxydecanoyl-CoA ⇌ (2E)-Decenoyl-CoA + H2O  (cytosol)
   Genes: dex:HWD60_13890

6. (3S)-3-Hydroxyacyl-CoA hydro-lyase (rxn06216_c), EC 4.2.1.-, 4.2.1.134, 4.2.1.17
   (S)-3-Hydroxyacyl-CoA ⇌ trans-2-Enoyl-CoA + H2O  (cytosol)
   Genes: dex:HWD60_13890

7. Enoyl-Coa Hydratase (C16:0) (rxn34733_c), EC 4.2.1.17, 4.2.1.74
   (S)-3-Hydroxyhexadecanoyl-CoA ⇌ (2E)-Hexadecenoyl-CoA + H2O  (cytosol)
   Genes: dex:HWD60_13890